MAG4 (Sahak212/metabolic_models): carbon tetrachloride degradation II
Organism: an organism or community that the file does not name
3 reactions and 6 genes.

reaction | equation | compartment | EC | gene rule | PMID
Formate:NADP+ oxidoreductase | NADP + Formate -> CO2 + NADPH | cytosol | 1.17.1.10 | (contig_2_485284_486690 or contig_2_955253_956626) and contig_2_114349_116454 and (contig_4_428488_430062 or contig_4_1168086_1166065) | -
carbon monoxide dehydrogenase/acetyl-CoA synthase (CODH/ACS) | H+ + Acetyl-CoA + H4MPT -> CoA + CO + 5-Methyl-H4MPT | cytosol | 1.2.7.4 | contig_4_158579_160471 | - Closed in the default model.
carbon-monoxide,water:ferredoxin oxidoreductase | H2O + 2 Oxidizedferredoxin + CO <-> 3 H+ + CO2 + 2 Reducedferredoxin | cytosol | 1.2.7.4 | contig_4_158579_160471 | -